Pathway: Exopolysaccharide biosynthesis - Thalassotalea sp. PS06
KEGG pathway thap00543
Organism: Thalassotalea sp. PS06 (Prokaryotes > Bacteria > other Gammaproteobacteria > Thalassotalea)
Projected from a reference pathway through KEGG orthologs, so not all of it need apply to this organism.
Class: Metabolism > Glycan biosynthesis and metabolism

## Genes
wecA (FNC98_10880): UDP-N-acetylglucosamine--undecaprenyl-phosphate N-acetylglucosaminephosphotransferase [K02851; EC 2.7.8.33, 2.7.8.35]
FNC98_11485: glycosyltransferase [K11936; EC 2.4.1.-]
cysE (FNC98_04855): serine O-acetyltransferase [K00640; EC 2.3.1.30]
FNC98_05085: acyltransferase [K16568]
